One subsystem of reconB (resendislab/Modeling_Heterogeneity_Cancer_Metabolism_MICOM), a genome-scale metabolic model of Homo sapiens: 5 reactions and 4 genes.

- H+ + NADH(2-) + 6,7-dihydrobiopterin => NAD(1-) + 5,6,7,8-tetrahydrobiopterin in the cytoplasm. 6,7-dihydropteridine reductase (EC 1.6.99.7), encoded by QDPR [HGNC:9752]. PMID 10727395.
- dioxygen + 5,6,7,8-tetrahydrobiopterin + L-phenylalanine <=> H2O + 6,7-dihydrobiopterin + L-tyrosine in the cytoplasm. L-Phenylalanine,tetrahydrobiopterin:oxygen oxidoreductase (4-hydroxylating) Phenylalanine, tyrosine and tryptophan biosynthesis EC:1.14.16.1, encoded by PAH [HGNC:8582]. PMID 3298976, 4074362.
- 5-methyltetrahydrofolate(2-) + 6,7-dihydrobiopterin => H+ + 5,6,7,8-tetrahydrobiopterin + (6R)-5,10-methylenetetrahydrofolate(2-) in the cytoplasm. 6,7-dihydropteridine reduction, no gene assigned. PMID 3735413.
- dioxygen + 5,6,7,8-tetrahydrobiopterin + L-tryptophan <=> H2O + 5-hydroxy-L-tryptophan + 6,7-dihydrobiopterin in the cytoplasm. L-Tryptophan,tetrahydrobiopterin:oxygen oxidoreductase (5-hydroxylating) Tryptophan metabolism EC:1.14.16.4, encoded by TPH1 [HGNC:12008] or TPH2 [HGNC:20692].
- H+ + NADPH(4-) + 6,7-dihydrobiopterin => NADP(3-) + 5,6,7,8-tetrahydrobiopterin in the cytoplasm. NADPH:6,7-dihydropteridine oxidoreductase Folate biosynthesis EC:1.5.1.34, encoded by QDPR [HGNC:9752]. PMID 7317032.

Subsystem: Tetrahydrobiopterin metabolism